Geraniol degradation in Limosilactobacillus fermentum FTDC8312
Subsystem of Lactobacillus fermentum FTDC8312 (Tjmoutinho/Lactobacillus), a genome-scale metabolic model of Limosilactobacillus fermentum FTDC8312. It holds 4 reactions and 2 genes.
The model file names no subsystems; reactions are grouped by the subsystem or pathway that their identifiers have in BiGG, VMH, KEGG or MetaCyc, so a group may be only a fragment of its pathway.

reaction | equation | compartment | EC | gene rule | PMID
rxn07875_c: rxn07875 | H2O + NAD + Geranial <-> NADH + 2 H+ + Geranic acid | cytosol | 1.2.1.-, 1.2.1.86 | 1339267_._4_._peg_._607 | -
rxn07876_c: rxn07876 | H2O + NAD + (R)-(+)-Citronellal <-> NADH + 2 H+ + Citronellate | cytosol | 1.2.1.- | 1339267_._4_._peg_._607 | -
rxn07885_c: rxn07885 | H2O + NAD + (S)-(-)-Citronellal <-> NADH + 2 H+ + Citronellate | cytosol | 1.2.1.- | 1339267_._4_._peg_._607 | -
rxn07883_c: 3-hydroxy-5-methylhex-4-enoyl-CoA:NAD+ oxidoreductase | NAD + 3-Hydroxy-5-methylhex-4-enoyl-CoA <-> NADH + H+ + 5-Methyl-3-oxo-4-hexenoyl-CoA | cytosol | 1.1.1.35 | 1339267_._4_._peg_._1364 | -

Genes: 1339267_._4_._peg_._607, 1339267_._4_._peg_._1364